cobraModels (diCenzo-GC/S_meliloti_pSymA_swapping): beta-Alanine metabolism
Organism: an organism or community that the file does not name
4 reactions and 5 genes.
The model file names no subsystems; reactions are grouped by the subsystem or pathway that their identifiers have in BiGG, VMH, KEGG or MetaCyc, so a group may be only a fragment of its pathway.

1. Malonyl-CoA carboxy-lyase (rxn00174), EC 4.1.1.9
   H+ + Malonyl-CoA <-> CO2 + Acetyl-CoA  (cytosol)
   Genes: Annotated_BL225C.CDS.11017

2. 3-Oxopropanoate:NAD+ oxidoreductase (decarboxylating, (rxn00501_c0), EC 1.2.1.18, 1.2.1.27
   CoA + NAD + 3-Oxopropanoate <-> NADH + CO2 + Acetyl-CoA  (cytosol)
   Genes: smc00781 or (smc00781)

3. L-Alanine:3-oxopropanoate aminotransferase (rxn00656_c0), EC 2.6.1.18
   L-Alanine + 3-Oxopropanoate <-> Pyruvate + beta-Alanine  (cytosol)
   Genes: (smc04388 or smc01534) or ((smc04388 or smc01534))

4. Pantoate beta alanine ligase AMP forming (rxn01791_c0), EC 6.3.2.1
   ATP + beta-Alanine + Pantoate -> PAN + PPi + AMP  (cytosol)
   Genes: smc01880 or (smc01880)